De Novo Triacylglycerol Biosynthesis TG(8:0/i-21:0/a-25:0) (SMP0037794, PW038697)

Organism: Homo sapiens
Category: Metabolic

Summary:
A triglyceride (TG, triacylglycerol, TAG, or triacylglyceride) is an ester derived from glycerol and three fatty acids. Triglycerides are the main constituents of body fat in humans and other animals, as well as vegetable fat. They are also present in the blood to enable the bidirectional transference of adipose fat and blood glucose from the liver, and are a major component of human skin oils. (Wikipedia) De novo biosynthesis of triglycerides is also known as the phosphatidic acid pathway, and it is mainly associated with the liver and adipose tissue. All membrane-localized enzymes are coloured dark green in the image. First, dihydroxyacetone phosphate (or glycerone phosphate) from glycolysis is used by the cytosolic enzyme glycerol-3-phosphate dehydrogenase [NAD(+)] to synthesize sn-glycerol 3-phosphate. Second, the mitochondrial outer membrane enzyme glycerol-3-phosphate acyltransferase esterifies an acyl-group to the sn-1 position of sn-glycerol 3-phosphate to form 1-acyl-sn-glycerol 3-phosphate (lysophosphatidic acid or LPA). The next three steps are localized to the endoplasmic reticulum membrane. The enzyme 1-acyl-sn-glycerol-3-phosphate acyltransferase converts LPA into phosphatidic acid (1,2-diacyl-sn-glycerol 3-phosphate) by esterifying an acyl-group to the sn-2 position of the glycerol backbone. Next, magnesium-dependent phosphatidate phosphatase catalyzes the conversion of phosphatidic acid into diacylglycerol. Last, the enzyme diacylglycerol O-acyltransferase synthesizes triacylglycerol from diacylglycerol and a fatty acyl-CoA.

Reactions and transport:
1. NADH + Dihydroxyacetone phosphate + Hydrogen Ion => NAD + Glycerol 3-phosphate; enzyme: Glycerol-3-phosphate dehydrogenase [NAD(+)], cytoplasmic (GPD1)
2. Octanoyl-CoA + Glycerol 3-phosphate => Coenzyme A + LPA(8:0/0:0); enzyme: Glycerol-3-phosphate acyltransferase 1, mitochondrial (GPAM)
3. LPA(8:0/0:0) + Isoheneicosanoyl-CoA => Coenzyme A + PA(8:0/i-21:0); enzyme: 1-acyl-sn-glycerol-3-phosphate acyltransferase alpha (AGPAT1)
4. Water + PA(8:0/i-21:0) => DG(8:0/i-21:0/0:0) + Phosphate; enzyme: Phosphatidate phosphatase LPIN1 (LPIN1)
5. DG(8:0/i-21:0/0:0) + Anteisopentacosanoyl-CoA => Coenzyme A + TG(8:0/i-21:0/a-25:0); enzyme: Diacylglycerol O-acyltransferase 1 (DGAT1)

Linked pathways:
Glycolysis via Dihydroxyacetone phosphate

Proteins:
Glycerol-3-phosphate acyltransferase 1, mitochondrial (GPAM, Q9HCL2); Glycerol-3-phosphate dehydrogenase [NAD(+)], cytoplasmic (GPD1, P21695); 1-acyl-sn-glycerol-3-phosphate acyltransferase alpha (AGPAT1, Q99943); Diacylglycerol O-acyltransferase 1 (DGAT1, O75907); Phosphatidate phosphatase LPIN1 (LPIN1, Q14693)

Metabolites:
Anteisopentacosanoyl-CoA; Coenzyme A; DG(8:0/i-21:0/0:0); Dihydroxyacetone phosphate; Glycerol 3-phosphate; Hydrogen Ion; Isoheneicosanoyl-CoA; LPA(8:0/0:0); NAD; NADH; Octanoyl-CoA; PA(8:0/i-21:0); Phosphate; TG(8:0/i-21:0/a-25:0); Water

References:
PMID 18238778, PMID 21873652, PMID 16214399, PMID 8944226, PMID 24549054, PMID 7772607, PMID 14702039, PMID 17974005